beta-Lactam resistance - Microcystis sp. BLCC-F210
KEGG pathway mibl01501
Organism: Microcystis sp. BLCC-F210 (Prokaryotes > Bacteria > Cyanobacteriota > Microcystis)
Projected from a reference pathway through KEGG orthologs, so not all of it need apply to this organism.
Only part of this genome's gene assignments is listed here.
Class: Human Diseases > Drug resistance: antimicrobial

[Interactions and regulation (reference wiring, genes placed by orthology)]
beta-Lactam antibiotics inhibits mrdA and ACE3JL_20410 [acrA].

[Genes]
ACE3JL_20410: efflux RND transporter periplasmic adaptor subunit [K03585]
mrdA (ACE3JL_06435): penicillin-binding protein 2 [K05515; EC 3.4.16.4]
